all_models_refined (auz107/DS_Lab): Valine, leucine and isoleucine degradation
Organism: Scheffersomyces stipitis
25 reactions and 16 genes.

1. (R)-2,3-Dihydroxy-3-methylpentanoate hydro-lyase
   (R)-2,3-Dihydroxy-3-methylpentanoate_C6H12O4 → H2O_H2O + (S)-3-Methyl-2-oxopentanoic acid_C6H10O3
   Genes: PICST_75802

2. L-Isoleucine:2-oxoglutarate aminotransferase
   L-Glutamate_C5H9NO4 + (S)-3-Methyl-2-oxopentanoic acid_C6H10O3 ⇌ 2-Oxoglutarate_C5H6O5 + L-Isoleucine_C6H13NO2
   Genes: PICST_34985 or PICST_84005

3. (3S)-3-Methyl-2-oxopentanoate carboxy-lyase
   (S)-3-Methyl-2-oxopentanoic acid_C6H10O3 ⇌ CO2_CO2 + 2-Methylbutanal_C5H10O

4. 3-Hydroxy-2-methylpropanoate:NAD+ oxidoreductase
   NAD+_C21H28N7O14P2 + (S)-3-Hydroxyisobutyrate_C4H8O3 ⇌ H+_H + NADH_C21H29N7O14P2 + (S)-Methylmalonate semialdehyde_C4H6O3
   Genes: PICST_35865

5. (S)-Methylmalonate semialdehyde:NAD+ oxidoreductase (CoA-propanoylating)
   NAD+_C21H28N7O14P2 + CoA_C21H36N7O16P3S + (S)-Methylmalonate semialdehyde_C4H6O3 → H+_H + CO2_CO2 + NADH_C21H29N7O14P2 + Propanoyl-CoA_C24H40N7O17P3S
   Genes: PICST_80168

6. (2S,3S)-3-hydroxy-2-methylbutanoyl-CoA:NAD+ oxidoreductase
   NAD+_C21H28N7O14P2 + (2S,3S)-3-Hydroxy-2-methylbutanoyl-CoA_C26H44N7O18P3S ⇌ H+_H + NADH_C21H29N7O14P2 + 2-Methylacetoacetyl-CoA_C26H42N7O18P3S
   Genes: PICST_79198 or PICST_38255 or PICST_86346

7. acetyl-CoA:propanoyl-CoA 2-C-acetyltransferase
   CoA_C21H36N7O16P3S + 2-Methylacetoacetyl-CoA_C26H42N7O18P3S → Acetyl-CoA_C23H38N7O17P3S + Propanoyl-CoA_C24H40N7O17P3S
   Genes: PICST_55180 or PICST_67034 or PICST_79854

8. 3-Methylcrotonoyl-CoA:carbon-dioxide ligase (ADP-forming)
   CO2_CO2 + ATP_C10H16N5O13P3 + 3-Methylcrotonyl-CoA_C26H42N7O17P3S → ADP_C10H15N5O10P2 + Orthophosphate_H3PO4 + 3-Methylglutaconyl-CoA_C27H42N7O19P3S
   Genes: PICST_28452 and PICST_90975

9. (S)-3-Hydroxy-3-methylglutaryl-CoA hydro-lyase
   H2O_H2O + 3-Methylglutaconyl-CoA_C27H42N7O19P3S ⇌ (S)-3-Hydroxy-3-methylglutaryl-CoA_C27H44N7O20P3S

10. (S)-3-hydroxy-3-methylglutaryl-CoA acetoacetate-lyase
   (S)-3-Hydroxy-3-methylglutaryl-CoA_C27H44N7O20P3S → Acetyl-CoA_C23H38N7O17P3S + Acetoacetate_C4H6O3

11. 3-methyl-2-oxobutanoate dehydrogenase
   Thiamin diphosphate_C12H19N4O7P2S + 3-Methyl-2-oxobutanoic acid_C5H8O3 → CO2_CO2 + 2-Methyl-1-hydroxypropyl-ThPP_C16H27N4O8P2S

12. 3-methyl-2-oxobutanoate dehydrogenase
   Enzyme N6-(lipoyl)lysine_C8H14NOS2R + 2-Methyl-1-hydroxypropyl-ThPP_C16H27N4O8P2S → Thiamin diphosphate_C12H19N4O7P2S + [Dihydrolipoyllysine-residue (2-methylpropanoyl)transferase] S-(2-methylpropanoyl)dihydrolipoyllysine_C12H22NO2S2R

13. 2-methylpropanoyl-CoA:enzyme N6-(dihydrolipoyl)lysine S-(2-methylpropanoyl)transferase
   CoA_C21H36N7O16P3S + [Dihydrolipoyllysine-residue (2-methylpropanoyl)transferase] S-(2-methylpropanoyl)dihydrolipoyllysine_C12H22NO2S2R → Enzyme N6-(dihydrolipoyl)lysine_C8H16NOS2R + 2-Methylpropanoyl-CoA_C25H42N7O17P3S

14. 2-methylpropanoyl-CoA:(acceptor) 2,3-oxidoreductase
   NAD+_C21H28N7O14P2 + 2-Methylpropanoyl-CoA_C25H42N7O17P3S → H+_H + NADH_C21H29N7O14P2 + 2-Methylprop-2-enoyl-CoA_C25H40N7O17P3S
   Genes: PICST_33103

15. (S)-3-Hydroxyisobutyryl-CoA hydro-lyase
   H2O_H2O + 2-Methylprop-2-enoyl-CoA_C25H40N7O17P3S → (S)-3-Hydroxyisobutyryl-CoA_C25H42N7O18P3S
   Genes: PICST_30193 and PICST_32846

16. (S)-3-Hydroxyisobutyryl-CoA hydrolase
   H2O_H2O + (S)-3-Hydroxyisobutyryl-CoA_C25H42N7O18P3S → CoA_C21H36N7O16P3S + (S)-3-Hydroxyisobutyrate_C4H8O3

17. (S)-2-methylbutanoyl-CoA:enzyme N6-(dihydrolipoyl)lysine S-(2-methylbutanoyl)transferase
   CoA_C21H36N7O16P3S + [Dihydrolipoyllysine-residue (2-methylpropanoyl)transferase] S-(2-methylbutanoyl)dihydrolipoyllysine_C13H24NO2S2R → Enzyme N6-(dihydrolipoyl)lysine_C8H16NOS2R + (S)-2-Methylbutanoyl-CoA_C26H44N7O17P3S

18. (S)-2-methylbutanoyl-CoA:acceptor 2,3-oxidoreductase
   NAD+_C21H28N7O14P2 + (S)-2-Methylbutanoyl-CoA_C26H44N7O17P3S → H+_H + NADH_C21H29N7O14P2 + 2-Methylbut-2-enoyl-CoA_C26H42N7O17P3S
   Genes: PICST_33103

19. (2S,3S)-3-Hydroxy-2-methylbutanoyl-CoA hydro-liase
   H2O_H2O + 2-Methylbut-2-enoyl-CoA_C26H42N7O17P3S → (2S,3S)-3-Hydroxy-2-methylbutanoyl-CoA_C26H44N7O18P3S
   Genes: PICST_30193 and PICST_32846

20. 3-methylbutanoyl-CoA:enzyme N6-(dihydrolipoyl)lysine S-(3-methylbutanoyl)transferase
   CoA_C21H36N7O16P3S + [Dihydrolipoyllysine-residue (2-methylpropanoyl)transferase] S-(3-methylbutanoyl)dihydrolipoyllysine_C13H24NO2S2R → Enzyme N6-(dihydrolipoyl)lysine_C8H16NOS2R + 3-Methylbutanoyl-CoA_C26H44N7O17P3S

21. 3-Methylbutanoyl-CoA:(acceptor) 2,3-oxidoreductase
   NAD+_C21H28N7O14P2 + 3-Methylbutanoyl-CoA_C26H44N7O17P3S → H+_H + NADH_C21H29N7O14P2 + 3-Methylcrotonyl-CoA_C26H42N7O17P3S
   Genes: PICST_33103

22. 3-methyl-2-oxobutanoate dehydrogenase
   Thiamin diphosphate_C12H19N4O7P2S + (S)-3-Methyl-2-oxopentanoic acid_C6H10O3 → CO2_CO2 + 2-Methyl-1-hydroxybutyl-ThPP_C17H29N4O8P2S

23. 3-methyl-2-oxobutanoate dehydrogenase (2-methylpropanoyl-transferring)
   Enzyme N6-(lipoyl)lysine_C8H14NOS2R + 2-Methyl-1-hydroxybutyl-ThPP_C17H29N4O8P2S → Thiamin diphosphate_C12H19N4O7P2S + [Dihydrolipoyllysine-residue (2-methylpropanoyl)transferase] S-(2-methylbutanoyl)dihydrolipoyllysine_C13H24NO2S2R

24. 3-methyl-2-oxobutanoate dehydrogenase
   Thiamin diphosphate_C12H19N4O7P2S + 4-Methyl-2-oxopentanoate_C6H10O3 → CO2_CO2 + 3-Methyl-1-hydroxybutyl-ThPP_C17H29N4O8P2S

25. 3-methyl-2-oxobutanoate dehydrogenase
   Enzyme N6-(lipoyl)lysine_C8H14NOS2R + 3-Methyl-1-hydroxybutyl-ThPP_C17H29N4O8P2S → Thiamin diphosphate_C12H19N4O7P2S + [Dihydrolipoyllysine-residue (2-methylpropanoyl)transferase] S-(3-methylbutanoyl)dihydrolipoyllysine_C13H24NO2S2R